Lipopolysaccharide biosynthesis in Acinetobacter baumannii AB TG2022
Subsystem of AGORA2 Acinetobacter baumannii AB TG2022, a genome-scale metabolic model of Acinetobacter baumannii AB TG2022, version 2.01. It holds 30 reactions and 11 genes.

reaction | equation | compartment | EC | gene rule | PMID
KDOPSr: 3-deoxy-D-manno-octulosonic-acid 8-phosphate synthease, reversible | D-Arabinose 5-phosphate + Water + Phosphoenolpyruvate <-> 3-Deoxy-D-manno-octulosonate 8-phosphate + hydrogenphosphate | cytosol | 2.5.1.55 | B772_RS0106435 | -
KDOPP: 3-deoxy-manno-octulosonate-8-phosphatase | Water + 3-Deoxy-D-manno-octulosonate 8-phosphate -> 3-Deoxy-D-manno-2-octulosonate + hydrogenphosphate | cytosol | 3.1.3.45 | B772_RS0117075 | -
KDOCT2: 3-deoxy-manno-octulosonate cytidylyltransferase | CTP + 3-Deoxy-D-manno-2-octulosonate -> CMP-3-deoxy-D-manno-octulosonate + Diphosphate | cytosol | 2.7.7.38 | B772_RS0102130 | -
CDOSKT: 3-deoxy-D-manno-octulosonic acid transferase | CMP-3-deoxy-D-manno-octulosonate + KDO-lipid IV(A) <-> CMP + proton + KDO(2)-lipid IV(A) | cytosol | 2.4.99.13 | - | -
EDTXS1: Endotoxin Synthesis (lauroyl transferase) | Dodecanoyl-ACP (n-C12:0ACP) + KDO(2)-lipid IV(A) -> acyl carrier protein + KDO(2)-lipid IV(A) with laurate | cytosol | 2.3.1.- | B772_RS0117175 or B772_RS0116630 or B772_RS0109020 | -
EDTXS2: Endotoxin Synthesis (myristoyl transferase) | KDO(2)-lipid IV(A) with laurate + Myristoyl-ACP (n-C14:0ACP) -> acyl carrier protein + KDO(2)-lipid (A) | cytosol | 2.3.1.- | - | -
HEPT1: heptosyltransferase I (LPS core synthesis) | ADP-L-glycero-D-manno-heptose + KDO(2)-lipid (A) -> ADP + proton + heptosyl-kdo2-lipidA | cytosol | 2.4.1.- | - | -
HEPT2: heptosyltransferase II (LPS core synthesis) | ADP-L-glycero-D-manno-heptose + heptosyl-kdo2-lipidA -> ADP + proton + heptosyl-heptosyl-kdo2-lipidA | cytosol | 2.4.1.- | - | -
HEPK1: LPS heptose kinase I (LPS core synthesis) | ATP + heptosyl-heptosyl-kdo2-lipidA -> ADP + proton + phospho-heptosyl-heptosyl-kdo2-lipidA | cytosol | 2.7.1.166 | - | -
HEPT3: heptosyltransferase III (LPS core synthesis) | ADP-L-glycero-D-manno-heptose + phospho-heptosyl-heptosyl-kdo2-lipidA -> ADP + proton + heptosyl-phospho-heptosyl-heptosyl-kdo2-lipidA | cytosol | 2.4.1.- | - | -
HEPK2: LPS heptose kinase II (LPS core synthesis) | ATP + heptosyl-phospho-heptosyl-heptosyl-kdo2-lipidA -> ADP + proton + phospho-heptosyl-phospho-heptosyl-heptosyl-kdo2-lipidA | cytosol | 2.7.1.167 | - | -
MOAT3C: 3-deoxy-D-manno-octulosonic acid transferase III (LPS core biosynthesis) | CMP-3-deoxy-D-manno-octulosonate + phospho-heptosyl-phospho-heptosyl-heptosyl-kdo2-lipidA -> CMP + proton + kdo-phospho-heptosyl-phospho-heptosyl-heptosyl-kdo2-lipidA | cytosol | 2.4.99.12 | - | -
RHAT1: rhamnosyltransferase I (LPS core biosynthesis) | dTDP-L-rhamnose + kdo-phospho-heptosyl-phospho-heptosyl-heptosyl-kdo2-lipidA -> dTDP + proton + inner core oligosaccharide lipid A (E coli) | cytosol | 2.4.1.- | - | -
GLCTR1: glucosyltransferase I (LPS core synthesis) | inner core oligosaccharide lipid A (E coli) + UDPglucose -> glucosyl-inner core oligosaccharide lipid A + proton + UDP | cytosol | 2.4.1.- | - | -
GALT1: galactosyltransferase I (LPS core synthesis) | glucosyl-inner core oligosaccharide lipid A + UDPglucose -> galactosyl-glucosyl-inner core oligosaccharide lipid A + proton + UDP | cytosol | 2.4.1.- | - | -
GLCTR2: glucosyltransferase II (LPS core synthesis) | galactosyl-glucosyl-inner core oligosaccharide lipid A + UDPglucose -> glucosyl-galactosyl-glucosyl-inner core oligosaccharide lipid A + proton + UDP | cytosol | 2.4.1.- | - | -
GLCTR3: glucosyltransferase III (LPS core synthesis) | glucosyl-galactosyl-glucosyl-inner core oligosaccharide lipid A + UDPglucose -> glucosyl-glucosyl-galactosyl-glucosyl-inner core oligosaccharide lipid A + proton + UDP | cytosol | 2.4.1.- | - | -
HEPT4: heptosyltransferase IV (LPS core synthesis) | ADP-L-glycero-D-manno-heptose + glucosyl-glucosyl-galactosyl-glucosyl-inner core oligosaccharide lipid A -> ADP + core oligosaccharide lipid A + proton | cytosol | 2.4.1.56 | - | -
MOAT: 3-deoxy-D-manno-octulosonic acid transferase | CMP-3-deoxy-D-manno-octulosonate + 2,3,23-Tetrakis(beta-hydroxymyristoyl)-D-glucosaminyl-1,6-beta-D-glucosamine 1,4-bisphosphate -> CMP + proton + KDO-lipid IV(A) | cytosol | 2.4.99.12 | - | -
S7PIr: sedoheptulose 7-phosphate isomerase (reversible) | Sedoheptulose 7-phosphate <-> D-Glycero-D-manno-heptose 7-phosphate | cytosol | 5.3.1.- | - | -
GMHEPK: D-glycero-D-manno-heptose 7-phosphate kinase | ATP + D-Glycero-D-manno-heptose 7-phosphate -> ADP + D-Glycero-D-manno-heptose 1,7-bisphosphate + proton | cytosol | 2.7.1.167, 2.7.7.70 | - | -
GMHEPPA: D-glycero-D-manno-heptose 1,7-bisphosphate phosphatase | D-Glycero-D-manno-heptose 1,7-bisphosphate + Water -> D-Glycero-D-manno-heptose 1-phosphate + hydrogenphosphate | cytosol | 3.1.3.82, 3.1.3.83 | - | -
GMHEPAT: D-glycero-D-manno-hepose 1-phosphate adenyltransferase | ATP + D-Glycero-D-manno-heptose 1-phosphate + proton -> ADP-D-glycero-D-manno-heptose + Diphosphate | cytosol | 2.7.1.167, 2.7.7.70 | - | -
AGMHE: ADP-D-glycero-D-manno-heptose epimerase | ADP-D-glycero-D-manno-heptose -> ADP-L-glycero-D-manno-heptose | cytosol | 5.1.3.20 | - | -
TDPDRRr: dTDP-4-dehydrorhamnose reductase, reversible | dTDP-4-dehydro-6-deoxy-L-mannose(2-) + proton + Nicotinamide adenine dinucleotide phosphate - reduced <-> dTDP-L-rhamnose + Nicotinamide adenine dinucleotide phosphate | cytosol | 1.1.1.133 | - | -
UHGADA: UDP-3-O-acetylglucosamine deacetylase | Water + UDP-3-O-(3-hydroxytetradecanoyl)-N-acetylglucosamine -> Acetate + UDP-3-O-(3-hydroxytetradecanoyl)-D-glucosamine | cytosol | 3.5.1.108 | B772_RS0100310 | -
U23GAAT: UDP-3-O-(3-hydroxymyristoyl)glucosamine acyltransferase | (R)-3-Hydroxytetradecanoyl-[acyl-carrier protein] + UDP-3-O-(3-hydroxytetradecanoyl)-D-glucosamine -> acyl carrier protein + proton + UDP-2,3-bis(3-hydroxytetradecanoyl)glucosamine | cytosol | 2.3.1.191 | B772_RS0114205 | -
LPADSS: Lipid A disaccaride synthase | 2,3-Bis(3-hydroxytetradecanoyl)-beta-D-glucosaminyl 1-phosphate + UDP-2,3-bis(3-hydroxytetradecanoyl)glucosamine -> proton + Lipid A Disaccharide + UDP | cytosol | 2.4.1.182 | B772_RS0112075 | -
TDSK: Tetraacyldisaccharide 4kinase | ATP + Lipid A Disaccharide -> ADP + proton + 2,3,23-Tetrakis(beta-hydroxymyristoyl)-D-glucosaminyl-1,6-beta-D-glucosamine 1,4-bisphosphate | cytosol | 2.7.1.130 | B772_RS0102135 | -
USHD: UDP-sugar hydrolase | Water + UDP-2,3-bis(3-hydroxytetradecanoyl)glucosamine -> 2 proton + 2,3-Bis(3-hydroxytetradecanoyl)-beta-D-glucosaminyl 1-phosphate + UMP | cytosol | 3.6.1.45 | B772_RS0105880 | -